One subsystem of Shewanella_oneidensis_MR-1_SEED_model (cshenry/fba_tools), a genome-scale metabolic model of Shewanella oneidensis: 13 reactions and 11 genes.
The model file names no subsystems; reactions are grouped by the subsystem or pathway that their identifiers have in BiGG, VMH, KEGG or MetaCyc, so a group may be only a fragment of its pathway.

reaction | equation | compartment | EC | gene rule | PMID
2S 3R 3 hydroxybutane 1 2 3 tricarboxylate pyruvate lyase succinate forming | Methylisocitrate <-> Pyruvate + Succinate | cytosol_0 | 4.1.3.30 | fig|211586.9.peg.312 | -
Malonyl CoA pyruvate carboxytransferase | Pyruvate + Malonyl-CoA <-> Acetyl-CoA + Oxaloacetate | cytosol_0 | 2.1.3.1 | fig|211586.9.peg.1170 | -
(S)-2-Methyl-3-oxopropanoyl-CoA:pyruvate carboxyltransferase | Pyruvate + D-methylmalonyl-CoA <-> Oxaloacetate + Propionyl-CoA | cytosol_0 | 2.1.3.1 | fig|211586.9.peg.1170 | -
propanoyl CoA oxaloacetate C propanoyltransferase thioester hydrolysing 1 carboxyethyl forming | H2O + Oxaloacetate + Propionyl-CoA -> CoA + H+ + 2-Methylcitrate | cytosol_0 | 2.3.3.5, 4.1.3.31 | fig|211586.9.peg.311 or fig|211586.9.peg.1340 | -
2-Hydroxybutane-1,2,3-tricarboxylate hydro-lyase | 2-Methylcitrate <-> H2O + cis-2-Methylaconitate | cytosol_0 | 4.2.1.79 | fig|211586.9.peg.310 | -
(2S,3R)-3-Hydroxybutane-1,2,3-tricarboxylate hydro-lyase | Methylisocitrate <-> H2O + cis-2-Methylaconitate | cytosol_0 | 4.2.1.99 | fig|211586.9.peg.397 | -
propanoyl CoA formate C propanoyltransferase | CoA + 2-Oxobutyrate <-> Formate + Propionyl-CoA | cytosol_0 | 2.3.1.-, 2.3.1.54 | fig|211586.9.peg.2606 | -
propanoyl CoA phosphate propanoyltransferase | Phosphate + Propionyl-CoA <-> CoA + Propionyl phosphate | cytosol_0 | 2.3.1.-, 2.3.1.222, 2.3.1.8 | fig|211586.9.peg.2610 | -
ATP propanoate phosphotransferase | ATP + Propionate <-> ADP + Propionyl phosphate | cytosol_0 | 2.7.2.1, 2.7.2.15 | fig|211586.9.peg.2609 | -
Propanoate:CoA ligase (ADP-forming) | ATP + CoA + Propionate <-> ADP + Phosphate + Propionyl-CoA | cytosol_0 | 6.2.1.13 | fig|211586.9.peg.2455 and unknown gene | -
3 oxopropanoate NADP plus oxidoreductase CoA malonylating | NADP + CoA + 3-Oxopropanoate <-> NADPH + H+ + Malonyl-CoA | cytosol_0 | 1.2.1.-, 1.2.1.18, 1.2.1.75 | fig|211586.9.peg.2763 | -
ATP propanoate adenylyltransferase | PPi + Propionyladenylate -> ATP + Propionate | cytosol_0 | 6.2.1.1, 6.2.1.17 | fig|211586.9.peg.2455 | -
Propionyladenylate CoA propionyltransferase | CoA + Propionyladenylate -> AMP + H+ + Propionyl-CoA | cytosol_0 | 6.2.1.1, 6.2.1.17 | fig|211586.9.peg.2455 | -

Subsystem: Propanoate metabolism